Glutamate metabolism in an organism or community that the file does not name
Subsystem of SRR9222396.asm1 (Gibbons-Lab/2021_microbiome_course_data), a genome-scale metabolic model of an organism or community that the file does not name. It holds 8 reactions and 17 genes.
The model file names no subsystems; reactions are grouped by the subsystem or pathway that their identifiers have in BiGG, VMH, KEGG or MetaCyc, so a group may be only a fragment of its pathway.

1. Glutaminase (GLUNpp), EC 1.4.1.13, 1.4.7.1, 3.5.1.2, 3.5.1.38, 4.3.3.6, 6.3.4.2, 6.3.5.2, 6.3.5.4, 6.3.5.5
   L-Glutamine + H2O => L-Glutamate + Ammonium  (periplasm)
   Genes: k141_246_195

2. UDP N acetylglucosamine diphosphorylase (UDPACGLP), EC 2.7.7.23
   N-Acetyl-D-glucosamine 1-phosphate + H+ + UTP <=> Diphosphate + UDP-N-acetyl-D-galactosamine  (cytosol)
   Genes: k141_238_60

3. Glutamine synthetase (GLNS), EC 6.3.1.2
   ATP + L-Glutamate + Ammonium => ADP + L-Glutamine + H+ + Phosphate  (cytosol)
   Genes: k141_81_57

4. Glutaminase (GLUN), EC 1.4.1.13, 1.4.7.1, 3.5.1.2, 3.5.1.38, 4.3.3.6, 6.3.4.2, 6.3.5.2, 6.3.5.4, 6.3.5.5
   L-Glutamine + H2O => L-Glutamate + Ammonium  (cytosol)
   Genes: k141_170_53 or k141_204_85 or k141_72_23 or k141_81_69 or k141_81_70

5. Glutamate dehydrogenase  NAD (GLUDxi), EC 1.4.1.2, 1.4.1.3, 1.4.1.4
   L-Glutamate + H2O + NAD+ <=> 2-Oxoglutarate + H+ + NADH + Ammonium  (cytosol)
   Genes: k141_14_2

6. Glutamate dehydrogenase (NADP) (GLUDy), EC 1.4.1.13, 1.4.1.3, 1.4.1.4
   L-Glutamate + H2O + NADP+ <=> 2-Oxoglutarate + H+ + NADPH + Ammonium  (cytosol)
   Genes: k141_14_2 or (k141_170_53 and k141_81_62)

7. Glutamate synthase  NADH2 (GLUSx), EC 1.4.1.14
   2-Oxoglutarate + L-Glutamine + H+ + NADH => 2 L-Glutamate + NAD+  (cytosol)
   Genes: k141_170_53 or k141_204_39 or k141_81_62 or (k141_219_3 and k141_81_62) or (k141_81_58 and k141_81_59 and k141_81_60 and k141_81_62 and k141_81_63)

8. Glutamate synthase (NADPH) (GLUSy), EC 1.4.1.13
   2-Oxoglutarate + L-Glutamine + H+ + NADPH => 2 L-Glutamate + NADP+  (cytosol)
   Genes: k141_170_53 or k141_204_39 or k141_81_62 or (k141_160_11 and k141_81_62) or (k141_170_53 and k141_81_62) or (k141_219_3 and k141_81_62)